Cardiolipin Biosynthesis CL(18:2(9Z,12Z)/20:5(5Z,8Z,11Z,14Z,17Z)/18:0/22:5(7Z,10Z,13Z,16Z,19Z)) (SMP0658399)

Organism: Rattus norvegicus
Category: Metabolite Pathway / Metabolic

Description
Cardiolipin (CL) is an important component of the inner mitochondrial membrane where it constitutes about 20% of the total lipid composition. It is essential for the optimal function of numerous enzymes that are involved in mitochondrial energy metabolism (Wikipedia). Cardiolipin biosynthesis occurs mainly in the mitochondria, but there also exists an alternative synthesis route for CDP-diacylglycerol that takes place in the endoplasmic reticulum. This second route may supplement this pathway. All membrane-localized enzymes are coloured dark green in the image. First, dihydroxyacetone phosphate (or glycerone phosphate) from glycolysis is used by the cytosolic enzyme glycerol-3-phosphate dehydrogenase [NAD(+)] to synthesize sn-glycerol 3-phosphate. Second, the mitochondrial outer membrane enzyme glycerol-3-phosphate acyltransferase esterifies an acyl-group to the sn-1 position of sn-glycerol 3-phosphate to form 1-acyl-sn-glycerol 3-phosphate (lysophosphatidic acid or LPA). Third, the enzyme 1-acyl-sn-glycerol-3-phosphate acyltransferase converts LPA into phosphatidic acid (PA or 1,2-diacyl-sn-glycerol 3-phosphate) by esterifying an acyl-group to the sn-2 position of the glycerol backbone. PA is then transferred to the inner mitochondrial membrane to continue cardiolipin synthesis. Fourth, magnesium-dependent phosphatidate cytidylyltransferase catalyzes the conversion of PA into CDP-diacylglycerol. Fifth, CDP-diacylglycerol--glycerol-3-phosphate 3-phosphatidyltransferase synthesizes phosphatidylglycerophosphate (PGP). Sixth, phosphatidylglycerophosphatase and protein-tyrosine phosphatase dephosphorylates PGP to form phosphatidylglycerol (PG). Last, cardiolipin synthase catalyzes the synthesis of cardiolipin by transferring a phosphatidyl group from a second CDP-diacylglycerol to PG. It requires a divalent metal cation cofactor.

References
PMID 15057822, PMID 22673903, PMID 15489334, PMID 15632090